Valine, leucine and isoleucine degradation in Lactiplantibacillus plantarum WCFS1
Subsystem of LPL_RA4 (Devlin-Moyer/macaw), a genome-scale metabolic model of Lactiplantibacillus plantarum WCFS1. It holds 17 reactions and 9 genes.

1. L-Leucine:2-oxoglutarate aminotransferase (R01090), EC 2.6.1.6, 2.6.1.42, 2.6.1.67
   2-Oxoglutarate + L-Leucine ⇌ L-Glutamate + 4-Methyl-2-oxopentanoate  (system)
   Genes: lp_2390

2. L-Valine:2-oxoglutarate aminotransferase (R01214), EC 2.6.1.6, 2.6.1.42
   2-Oxoglutarate + L-Valine ⇌ L-Glutamate + 3-Methyl-2-oxobutanoic acid  (system)
   Genes: lp_2390

3. L-Isoleucine:2-oxoglutarate aminotransferase (R02199), EC 2.6.1.42
   2-Oxoglutarate + L-Isoleucine ⇌ L-Glutamate + (S)-3-Methyl-2-oxopentanoic acid  (system)
   Genes: lp_2390

4. L-3-amino-isobutanoate:2-oxoglutarate aminotransferase (R04188), EC 2.6.1.22
   2-Oxoglutarate + L-3-Aminoisobutanoate ⇌ L-Glutamate + (S)-Methylmalonate semialdehyde  (system)
   Genes: lp_1721

5. (S)-Methylmalonate semialdehyde:NAD+ oxidoreductase (R03869), EC 1.2.1.3
   H2O + NAD+ + (S)-Methylmalonate semialdehyde → NADH + H+ + Methylmalonate  (system)
   Genes: lp_0047

6. 3-Hydroxy-2-methylpropanoate:NAD+ oxidoreductase (R05066), EC 1.1.1.31, 1.1.1.35
   NAD+ + (S)-3-Hydroxyisobutyrate ⇌ NADH + H+ + (S)-Methylmalonate semialdehyde  (system)
   Genes: lp_2548

7. rxn07434 (R07603), EC 1.2.4.4
   Thiamin diphosphate + (S)-3-Methyl-2-oxopentanoic acid → CO2 + 2-Methyl-1-hydroxybutyl-ThPP  (system)
   Genes: lp_2154 or lp_2153

8. rxn07435 (R07604), EC 1.2.4.4
   Enzyme N6-(lipoyl)lysine + 2-Methyl-1-hydroxybutyl-ThPP → Thiamin diphosphate + [Dihydrolipoyllysine-residue (2-methylpropanoyl)transferase] S-(2-methylbutanoyl)dihydrolipoyllysine  (system)
   Genes: lp_2154 or lp_2153

9. rxn07430 (R07599), EC 1.2.4.4
   Thiamin diphosphate + 3-Methyl-2-oxobutanoic acid → CO2 + 2-Methyl-1-hydroxypropyl-ThPP  (system)
   Genes: lp_2154 or lp_2153

10. rxn07431 (R07600), EC 1.2.4.4
   Enzyme N6-(lipoyl)lysine + 2-Methyl-1-hydroxypropyl-ThPP → Thiamin diphosphate + [Dihydrolipoyllysine-residue (2-methylpropanoyl)transferase] S-(2-methylpropanoyl)dihydrolipoyllysine  (system)
   Genes: lp_2154 or lp_2153

11. rxn07432 (R07601), EC 1.2.4.4
   Thiamin diphosphate + 4-Methyl-2-oxopentanoate → CO2 + 3-Methyl-1-hydroxybutyl-ThPP  (system)
   Genes: lp_2154 or lp_2153

12. rxn07433 (R07602), EC 1.2.4.4
   Enzyme N6-(lipoyl)lysine + 3-Methyl-1-hydroxybutyl-ThPP → Thiamin diphosphate + [Dihydrolipoyllysine-residue (2-methylpropanoyl)transferase] S-(3-methylbutanoyl)dihydrolipoyllysine  (system)
   Genes: lp_2154 or lp_2153

13. 3-methylbutanoyl-CoA:enzyme N6-(dihydrolipoyl)lysine S-(3-methylbutanoyl)transferase (R04097), EC 2.3.1.168
   3-Methylbutanoyl-CoA + Enzyme N6-(dihydrolipoyl)lysine ⇌ CoA + [Dihydrolipoyllysine-residue (2-methylpropanoyl)transferase] S-(3-methylbutanoyl)dihydrolipoyllysine  (system)
   Genes: lp_2152

14. 2-methylpropanoyl-CoA:enzyme N6-(dihydrolipoyl)lysine S-(2-methylpropanoyl)transferase (R02662), EC 2.3.1.168
   2-Methylpropanoyl-CoA + Enzyme N6-(dihydrolipoyl)lysine ⇌ CoA + [Dihydrolipoyllysine-residue (2-methylpropanoyl)transferase] S-(2-methylpropanoyl)dihydrolipoyllysine  (system)
   Genes: lp_2152

15. (S)-2-methylbutanoyl-CoA:enzyme N6-(dihydrolipoyl)lysine S-(2-methylbutanoyl)transferase (R03174), EC 2.3.1.168
   Enzyme N6-(dihydrolipoyl)lysine + (S)-2-Methylbutanoyl-CoA ⇌ CoA + [Dihydrolipoyllysine-residue (2-methylpropanoyl)transferase] S-(2-methylbutanoyl)dihydrolipoyllysine  (system)
   Genes: lp_2152

16. propanoyl-CoA:carbon-dioxide ligase (ADP-forming) (R01859), EC 6.4.1.3
   ATP + Propanoyl-CoA + HCO3- ⇌ ADP + Orthophosphate + (S)-Methylmalonyl-CoA  (system)
   Genes: lp_1678 or lp_0590

17. 3-Methylcrotonoyl-CoA:carbon-dioxide ligase (ADP-forming) (R04138), EC 6.4.1.4
   ATP + HCO3- + 3-Methylcrotonyl-CoA ⇌ ADP + Orthophosphate + 3-Methylglutaconyl-CoA  (system)
   Genes: lp_1678 or lp_0590

Genes: lp_2390, lp_1678, lp_0590, lp_2152, lp_0047, lp_1721, lp_2548, lp_2154, lp_2153